Cardiolipin Biosynthesis CL(10:0/12:0/22:0/i-24:0) (SMP0176661, PW178353)

Organism: Homo sapiens
Category: Metabolic

Description
Cardiolipin (CL) is an important component of the inner mitochondrial membrane where it constitutes about 20% of the total lipid composition. It is essential for the optimal function of numerous enzymes that are involved in mitochondrial energy metabolism (Wikipedia). Cardiolipin biosynthesis occurs mainly in the mitochondria, but there also exists an alternative synthesis route for CDP-diacylglycerol that takes place in the endoplasmic reticulum. This second route may supplement this pathway. All membrane-localized enzymes are coloured dark green in the image. First, dihydroxyacetone phosphate (or glycerone phosphate) from glycolysis is used by the cytosolic enzyme glycerol-3-phosphate dehydrogenase [NAD(+)] to synthesize sn-glycerol 3-phosphate. Second, the mitochondrial outer membrane enzyme glycerol-3-phosphate acyltransferase esterifies an acyl-group to the sn-1 position of sn-glycerol 3-phosphate to form 1-acyl-sn-glycerol 3-phosphate (lysophosphatidic acid or LPA). Third, the enzyme 1-acyl-sn-glycerol-3-phosphate acyltransferase converts LPA into phosphatidic acid (PA or 1,2-diacyl-sn-glycerol 3-phosphate) by esterifying an acyl-group to the sn-2 position of the glycerol backbone. PA is then transferred to the inner mitochondrial membrane to continue cardiolipin synthesis. Fourth, magnesium-dependent phosphatidate cytidylyltransferase catalyzes the conversion of PA into CDP-diacylglycerol. Fifth, CDP-diacylglycerol--glycerol-3-phosphate 3-phosphatidyltransferase synthesizes phosphatidylglycerophosphate (PGP). Sixth, phosphatidylglycerophosphatase and protein-tyrosine phosphatase dephosphorylates PGP to form phosphatidylglycerol (PG). Last, cardiolipin synthase catalyzes the synthesis of cardiolipin by transferring a phosphatidyl group from a second CDP-diacylglycerol to PG. It requires a divalent metal cation cofactor.

References
PMID 16678169, PMID 21173190, PMID 22409430, PMID 18238778, PMID 24549054, PMID 7772607, PMID 14702039, PMID 17974005